PlantCoreMetabolism v1.3.0 (cropsinsilico/tissue-specific-FBA-models): TCAcyclevariationIII(eukaryotic)
Organism: an organism or community that the file does not name
17 reactions and 63 genes.

reaction | equation | compartment | EC | gene rule | PMID
FUMHYDR_RXN_c1: FUMHYDR-RXN:Fumarate hydratase | H2O + Fumarate ⇌ L-Malate | c1 | 4.2.1.2 | Glyma.02G015700 or Glyma.10G016200 or Glyma.11G155200 or Glyma.02G015800 | -
MALATE_DEH_RXN_c1: MALATE-DEH-RXN:Malate dehydrogenase | L-Malate + NAD ⇌ NADH + H+ + OXALACETIC_ACID | c1 | 1.1.1.37 | Glyma.11G043900 or Glyma.12G159300 or Glyma.13G104800 or Glyma.08G063800 or Glyma.05G026300 or Glyma.17G100600 or Glyma.01G197700 or Glyma.17G100600 or Glyma.07G185400 or Glyma.06G231500 or Glyma.10G006500 or Glyma.02G005500 or Glyma.05G026300 or Glyma.08G063800 or Glyma.12G159300 or Glyma.11G043900 or Glyma.05G026300 or Glyma.11G043900 or Glyma.13G104800 or Glyma.07G113600 or Glyma.07G185400 or Glyma.01G197700 or Glyma.17G100600 or Glyma.06G231500 or Glyma.10G006500 or Glyma.07G185400 or Glyma.02G005500 or Glyma.07G113600 or Glyma.08G063800 | -
ACONITATEDEHYDR_RXN_c1: ACONITATEDEHYDR-RXN:Aconitate hydratase | Citrate ⇌ H2O + CIS-ACONITATE | c1 | 4.2.1.3 | Glyma.03G135100 or Glyma.14G105300 or Glyma.20G036700 or Glyma.01G053900 or Glyma.12G193800 or Glyma.11G080600 or Glyma.12G098900 or Glyma.01G216100 or Glyma.13G308700 or Glyma.06G305700 or Glyma.11G165500 or Glyma.01G162800 or Glyma.12G171900 or Glyma.19G065100 | -
ACONITATEHYDR_RXN_c1: ACONITATEHYDR-RXN:NIL | CIS-ACONITATE + H2O ⇌ THREO-DS-ISO-CITRATE | c1 | 4.2.1.3 | Glyma.12G193800 or Glyma.13G308700 or Glyma.03G135100 or Glyma.20G036700 or Glyma.11G080600 or Glyma.14G105300 or Glyma.06G305700 or Glyma.01G216100 or Glyma.12G098900 or Glyma.01G053900 or Glyma.01G162800 or Glyma.19G065100 or Glyma.11G165500 or Glyma.12G171900 | -
MALATE_DEH_RXN_p1: MALATE-DEH-RXN:Malate dehydrogenase | L-Malate + NAD ⇌ OXALACETIC_ACID + H+ + NADH | compartment p1 | 1.1.1.37 | Glyma.11G043900 or Glyma.12G159300 or Glyma.13G104800 or Glyma.08G063800 or Glyma.05G026300 or Glyma.17G100600 or Glyma.01G197700 or Glyma.17G100600 or Glyma.07G185400 or Glyma.06G231500 or Glyma.10G006500 or Glyma.02G005500 or Glyma.05G026300 or Glyma.08G063800 or Glyma.12G159300 or Glyma.11G043900 or Glyma.05G026300 or Glyma.11G043900 or Glyma.13G104800 or Glyma.07G113600 or Glyma.07G185400 or Glyma.01G197700 or Glyma.17G100600 or Glyma.06G231500 or Glyma.10G006500 or Glyma.07G185400 or Glyma.02G005500 or Glyma.07G113600 or Glyma.08G063800 | -
MALATE_DEH_RXN_x1: MALATE-DEH-RXN:Malate dehydrogenase | L-Malate + NAD ⇌ NADH + H+ + OXALACETIC_ACID | compartment x1 | 1.1.1.37 | Glyma.11G043900 or Glyma.12G159300 or Glyma.13G104800 or Glyma.08G063800 or Glyma.05G026300 or Glyma.17G100600 or Glyma.01G197700 or Glyma.17G100600 or Glyma.07G185400 or Glyma.06G231500 or Glyma.10G006500 or Glyma.02G005500 or Glyma.05G026300 or Glyma.08G063800 or Glyma.12G159300 or Glyma.11G043900 or Glyma.05G026300 or Glyma.11G043900 or Glyma.13G104800 or Glyma.07G113600 or Glyma.07G185400 or Glyma.01G197700 or Glyma.17G100600 or Glyma.06G231500 or Glyma.10G006500 or Glyma.07G185400 or Glyma.02G005500 or Glyma.07G113600 or Glyma.08G063800 | -
CITSYN_RXN_x1: CITSYN-RXN:Citrate (si)-synthase | H2O + OXALACETIC_ACID + ACETYL-COA → CO-A + Citrate + H+ | compartment x1 | 2.3.3.1 | Glyma.08G157700 or Glyma.18G104400 or Glyma.15G268500 or Glyma.08G311200 or Glyma.14G026400 or Glyma.02G288500 | -
FUMHYDR_RXN_m1: FUMHYDR-RXN:Fumarate hydratase | H2O + Fumarate ⇌ L-Malate | m1 | 4.2.1.2 | Glyma.02G015700 or Glyma.10G016200 or Glyma.11G155200 or Glyma.02G015800 | -
MALATE_DEH_RXN_m1: MALATE-DEH-RXN:Malate dehydrogenase | L-Malate + NAD ⇌ H+ + NADH + OXALACETIC_ACID | m1 | 1.1.1.37 | Glyma.11G043900 or Glyma.12G159300 or Glyma.13G104800 or Glyma.08G063800 or Glyma.05G026300 or Glyma.17G100600 or Glyma.01G197700 or Glyma.17G100600 or Glyma.07G185400 or Glyma.06G231500 or Glyma.10G006500 or Glyma.02G005500 or Glyma.05G026300 or Glyma.08G063800 or Glyma.12G159300 or Glyma.11G043900 or Glyma.05G026300 or Glyma.11G043900 or Glyma.13G104800 or Glyma.07G113600 or Glyma.07G185400 or Glyma.01G197700 or Glyma.17G100600 or Glyma.06G231500 or Glyma.10G006500 or Glyma.07G185400 or Glyma.02G005500 or Glyma.07G113600 or Glyma.08G063800 | -
CITSYN_RXN_m1: CITSYN-RXN:Citrate (si)-synthase | H2O + OXALACETIC_ACID + ACETYL-COA → H+ + Citrate + CO-A | m1 | 2.3.3.1 | Glyma.08G157700 or Glyma.18G104400 or Glyma.15G268500 or Glyma.08G311200 or Glyma.14G026400 or Glyma.02G288500 | -
ACONITATEDEHYDR_RXN_m1: ACONITATEDEHYDR-RXN:Aconitate hydratase | Citrate ⇌ CIS-ACONITATE + H2O | m1 | 4.2.1.3 | Glyma.03G135100 or Glyma.14G105300 or Glyma.20G036700 or Glyma.01G053900 or Glyma.12G193800 or Glyma.11G080600 or Glyma.12G098900 or Glyma.01G216100 or Glyma.13G308700 or Glyma.06G305700 or Glyma.11G165500 or Glyma.01G162800 or Glyma.12G171900 or Glyma.19G065100 | -
ACONITATEHYDR_RXN_m1: ACONITATEHYDR-RXN:NIL | CIS-ACONITATE + H2O ⇌ THREO-DS-ISO-CITRATE | m1 | 4.2.1.3 | Glyma.12G193800 or Glyma.13G308700 or Glyma.03G135100 or Glyma.20G036700 or Glyma.11G080600 or Glyma.14G105300 or Glyma.06G305700 or Glyma.01G216100 or Glyma.12G098900 or Glyma.01G053900 or Glyma.01G162800 or Glyma.19G065100 or Glyma.11G165500 or Glyma.12G171900 | -
ISOCITRATE_DEHYDROGENASE_NAD_RXN_m1: ISOCITRATE-DEHYDROGENASE-NAD+-RXN:Isocitrate dehydrogenase (NAD+) | THREO-DS-ISO-CITRATE + NAD → 2-KETOGLUTARATE + CARBON-DIOXIDE + NADH | m1 | 1.1.1.41 | Glyma.10G058100 or Glyma.11G084000 or Glyma.16G118900 or Glyma.14G001900 or Glyma.13G144900 or Glyma.02G042100 | -
2OXOGLUTARATEDEH_RXN_m1: 2OXOGLUTARATEDEH-RXN:NIL | 2-KETOGLUTARATE + CO-A + NAD → SUC-COA + CARBON-DIOXIDE + NADH | m1 | - | - | -
SUCCCOASYN_RXN_m1: SUCCCOASYN-RXN:Succinate--CoA ligase (ADP-forming) | Pi + SUC-COA + 0.2 aADP + 0.8 ADP → 0.1 aATP + CO-A + 0.9 ATP + 0.1 H+ + Succinate | m1 | 6.2.1.5 | Glyma.10G039000 or Glyma.04G142900 or Glyma.16G213200 or Glyma.13G125400 or Glyma.18G157500 or Glyma.09G164900 | -
SUCCINATE_DEHYDROGENASE_UBIQUINONE_RXN_mi1: SUCCINATE-DEHYDROGENASE-UBIQUINONE-RXN:Succinate dehydrogenase (ubiquinone) | Succinate [m1] + UBIQUINONE [mi1] → Fumarate [m1] + UBIQUINOL [mi1] | several | 1.3.5.1 | Glyma.06G305600 or Glyma.11G067800 or Glyma.04G178000 or Glyma.14G081700 or Glyma.06G185100 or Glyma.16G066200 or Glyma.16G026500 or Glyma.07G057500 or Glyma.01G175600 or Glyma.02G057400 or Glyma.04G178200 or Glyma.17G243600 or Glyma.04G179700 or Glyma.12G099000 or Glyma.20G018300 | -
SUCCINATE_DEHYDROGENASE_UBIQUINONE_RXN_mc1: SUCCINATE-DEHYDROGENASE-UBIQUINONE-RXN:Succinate dehydrogenase (ubiquinone) | Succinate [m1] + UBIQUINONE [mc1] → Fumarate [m1] + UBIQUINOL [mc1] | several | 1.3.5.1 | Glyma.06G305600 or Glyma.11G067800 or Glyma.04G178000 or Glyma.14G081700 or Glyma.06G185100 or Glyma.16G066200 or Glyma.16G026500 or Glyma.07G057500 or Glyma.01G175600 or Glyma.02G057400 or Glyma.04G178200 or Glyma.17G243600 or Glyma.04G179700 or Glyma.12G099000 or Glyma.20G018300 | -